A KEGG organism pathway
Organism: Methanosarcina barkeri Fusaro (Prokaryotes > Archaea > Methanobacteriota > Methanosarcina)
Genes are placed on KEGG's reference pathway by orthology. The organism may not use every step.

## Interactions and regulation (reference wiring, genes placed by orthology)
* Key: -> activation, -| inhibition, => induced expression, =| repressed expression, --- binding, -+- dissociation, ..> indirect effect, -/- lost interaction, ... state change.
* Mbar_A0496 [moaD] --- Mbar_A1238 [moeB]
* Mbar_A0496 [moaD] -> Mbar_A2304 [MOCS2B]
* Mbar_A1737 [iscS]/Mbar_A2424 [iscS]/Mbar_A3201 [iscS] -> Mbar_A1238 [moeB]
* Mbar_A1737 [iscS]/Mbar_A2424 [iscS]/Mbar_A3201 [iscS] -> Mbar_A0010 [thiI]

## Genes
* Mbar_A1737: homocysteine desulfhydrase [K04487; EC 2.8.1.7]
* Mbar_A2424: cysteine desufurase [K04487; EC 2.8.1.7]
* Mbar_A3201: cysteine desufurase [K04487; EC 2.8.1.7]
* Mbar_A2304: molybdopterin guanine dinucleotide biosynthesis accessory protein MobB / molybdopterin synthase subunit MoaE [K03635; EC 2.8.1.12]
* Mbar_A1190: GTP cyclohydrolase subunit MoaA [K03639; EC 4.1.99.22]
* Mbar_A0496: molybdopterin synthase subunit MoaD [K03636]
* Mbar_A1238: 4-methyl-5-(beta-hydroxyethyl)thiazole monophosphate synthesis protein ThiF [K21029; EC 2.7.7.80]
* Mbar_A0364: GTP cyclohydrolase subunit MoaC [K03637; EC 4.6.1.17]
* Mbar_A1367: molybdenum cofactor biosynthesis protein
* Mbar_A0010: thiazole biosynthesis protein [K03151; EC 2.8.1.4]
* Mbar_A3548: conserved hypothetical protein [K03154]

The pathway described above: Sulfur relay system - Methanosarcina barkeri Fusaro
KEGG pathway mba04122
Class: Genetic Information Processing > Folding, sorting and degradation
